One subsystem of Path2Models BMID000000142636, a genome-scale metabolic model of Corynebacterium pseudotuberculosis 258: 21 reactions and 26 genes.
The model assigns no subsystems; reactions are grouped by the KEGG pathway of their KEGG reaction, so a group may be only a fragment of its pathway. Arrows are two-way because the pipeline did not curate directions.

1. D-fructose-1,6-bisphosphate D-glyceraldehyde-3-phosphate-lyase (glycerone-phosphate-forming), EC 4.1.2.13
   D-fructofuranose 1,6-bisphosphate(4-) <=> D-glyceraldehyde 3-phosphate + glycerone phosphate  (intracellular)
   Genes: Cp258_1876

2. ATP:glycerone phosphotransferase, EC 2.7.1.29
   H(+) + ADP + glycerone phosphate <=> ATP + glycerone  (intracellular)
   Genes: Cp258_1075 or Cp258_1076

3. ATP:D-fructose-6-phosphate 1-phosphotransferase, EC 2.7.1.11
   H(+) + D-fructofuranose 1,6-bisphosphate(4-) + ADP <=> ATP + beta-D-fructofuranose 6-phosphate(2-)  (intracellular)
   Genes: Cp258_0885 or Cp258_0743

4. D-Fructose-1,6-bisphosphate 1-phosphohydrolase, EC 3.1.3.11
   H2O + D-fructofuranose 1,6-bisphosphate(4-) <=> beta-D-fructofuranose 6-phosphate(2-) + phosphate  (intracellular)
   Genes: Cp258_0743 or Cp258_0885

5. (S)-malate:NAD+ oxidoreductase, EC 1.1.1.299, 1.1.1.37, 1.1.1.38
   H(+) + NADH(2-) + oxaloacetate <=> NAD(+) + (S)-malate  (intracellular)
   Genes: Cp258_1597

6. 3-Phospho-D-glycerate:NAD+ 2-oxidoreductase, EC 1.1.1.95
   H(+) + NADH(2-) + 3-phospho-hydroxypyruvate <=> 3-phospho-D-glycerate + NAD(+)  (intracellular)
   Genes: Cp258_0902

7. 2-Phospho-D-glycerate 2,3-phosphomutase, EC 5.4.2.1, 5.4.2.4
   3-phospho-D-glycerate <=> 2-phospho-D-glycerate  (intracellular)
   Genes: Cp258_0262 or Cp258_1493 or Cp258_1579 or Cp258_1997

8. 2-phospho-D-glycerate hydro-lyase (phosphoenolpyruvate-forming), EC 4.2.1.11
   H2O + phosphoenolpyruvate <=> 2-phospho-D-glycerate  (intracellular)
   Genes: Cp258_0719

9. methanol:NAD+ oxidoreductase, EC 1.1.1.244
   H(+) + NADH(2-) + formaldehyde <=> methanol + NAD(+)  (intracellular)
   Genes: Cp258_0185

10. Methanol:oxygen oxidereductase, EC 1.1.3.13
   hydrogen peroxide + formaldehyde <=> methanol + dioxygen  (intracellular)
   Genes: Cp258_0185

11. methanol:ferricytochrome-c oxidoreductase, EC 1.1.2.7
   2 H(+) + 2 ferrocytochrome c + formaldehyde <=> methanol + 2 ferricytochrome c  (intracellular)
   Genes: Cp258_0185

12. 3-Phosphoserine:2-oxoglutarate aminotransferase, EC 2.6.1.52
   2-oxoglutarate + O-phospho-L-serine <=> 3-phospho-hydroxypyruvate + L-glutamate  (intracellular)
   Genes: Cp258_0609

13. O-phospho-L-serine phosphohydrolase, EC 3.1.3.2, 3.1.3.26, 3.1.3.3, 3.1.3.8
   H2O + O-phospho-L-serine <=> L-serine + phosphate  (intracellular)
   Genes: Cp258_1673

14. 5,10-Methylenetetrahydrofolate:glycine hydroxymethyltransferase, EC 2.1.2.1
   (6R)-5,10-methylenetetrahydrofolate + H2O + glycine <=> L-serine + (6S)-5,6,7,8-tetrahydrofolate  (intracellular)
   Genes: Cp258_0733 or Cp258_1463

15. 5,10-methylenetetrahydromethanopterin:glycine hydroxymethyltransferase, EC 2.1.2.-, 2.1.2.1
   H2O + glycine + 5,10-methylenetetrahydromethanopterin(3-) <=> L-serine + 5,6,7,8-tetrahydromethanopterin(3-)  (intracellular)
   Genes: Cp258_0733

16. L-Serine:glyoxylate aminotransferase, EC 2.6.1.45
   L-serine + glyoxylate <=> glycine + 3-hydroxypyruvate  (intracellular)
   Genes: Cp258_0733

17. acetyl-CoA:phosphate acetyltransferase, EC 2.3.1.8
   CoA + acetyl phosphate(2-) <=> acetyl-CoA(4-) + phosphate  (intracellular)
   Genes: Cp258_1849

18. pyruvate:ferredoxin 2-oxidoreductase (CoA-acetylating), EC 1.2.7.-, 1.2.7.1
   H(+) + CO(2) + reduced ferredoxin + acetyl-CoA(4-) <=> CoA + oxidized ferredoxin + pyruvate  (intracellular)
   Genes: Cp258_0244 or Cp258_0256 or Cp258_0482 or Cp258_1502

19. ATP:pyruvate,water phosphotransferase, EC 2.7.9.2
   H2O + pyruvate + ATP <=> 2 H(+) + AMP + phosphoenolpyruvate + phosphate  (intracellular)
   Genes: Cp258_1370

20. phosphate:oxaloacetate carboxy-lyase (adding phosphate;phosphoenolpyruvate-forming), EC 4.1.1.31
   H(+) + oxaloacetate + phosphate <=> CO(2) + H2O + phosphoenolpyruvate  (intracellular)
   Genes: Cp258_1120 or Cp258_1960

21. ATP:acetate phosphotransferase, EC 2.7.2.1, 2.7.2.15
   acetyl phosphate(2-) + ADP <=> acetate + ATP  (intracellular)
   Genes: Cp258_1848

Genes: Cp258_1876, Cp258_0719, Cp258_0262, Cp258_1493, Cp258_1579, Cp258_1997, Cp258_0885, Cp258_0743, Cp258_1597, Cp258_0902, Cp258_0609, Cp258_1673, Cp258_0733, Cp258_1463, Cp258_1849, Cp258_1848, Cp258_1075, Cp258_1076, Cp258_1120, Cp258_1960, Cp258_0185, Cp258_0244, Cp258_0256, Cp258_0482, Cp258_1502, Cp258_1370

Subsystem: Methane metabolism